One subsystem of EMBL GEMs Bacillus indicus DSM 16189, a genome-scale metabolic model of Bacillus indicus DSM 16189: 5 reactions and 9 genes.
The model file names no subsystems; reactions are grouped by the subsystem or pathway that their identifiers have in BiGG, VMH, KEGG or MetaCyc, so a group may be only a fragment of its pathway.

- Dihydroxyacetone phosphate => Methylglyoxal + Phosphate in the cytosol. Methylglyoxal synthase (EC 4.2.3.3), encoded by WP_029566038.1 or WP_035207054.1 (can also be spontaneous).
- H+ + Methylglyoxal + NADPH => Acetol + NADP+ in the cytosol. Aldose reductase (methylglyoxal) (EC 1.1.1.-), encoded by WP_029284059.1 or WP_029565746.1.
- H+ + Methylglyoxal + NADPH => L-Lactaldehyde + NADP+ in the cytosol. L-Lactaldehyde:NADP+ 1-oxidoreductase (EC 1.2.1.49), encoded by WP_087946337.1.
- Reduced glutathione + Methylglyoxal => (R)-S-Lactoylglutathione in the cytosol. Lactoylglutathione lyase (EC 4.4.1.5), encoded by WP_029565968.1 or WP_029566587.1.
- H2O + (R)-S-Lactoylglutathione => Reduced glutathione + H+ + D-Lactate in the cytosol. Hydroxyacylglutathione hydrolase (EC 3.1.2.6), encoded by WP_029566911.1 or WP_035207140.1.

Genes: WP_029284059.1, WP_029565746.1, WP_029566911.1, WP_035207140.1, WP_087946337.1, WP_029565968.1, WP_029566587.1, WP_029566038.1, WP_035207054.1

Subsystem: Methylglyoxal Metabolism